MEint2729Balanced (celawson87/reverseEcology): Menaquinone and Phylloquinone Biosynthesis
Organism: an organism or community that the file does not name
4 reactions and 5 genes.

- H+ + 2-Oxoglutarate + Isochorismate → CO2 + 2-Succinyl-5-enolpyruvyl-6-hydroxy-3-cyclohexene-1-carboxylate in the cytoplasm. 2-succinyl-5-enolpyruvyl-6-hydroxy-3-cyclohexene-1-carboxylate (EC 2.2.1.9), encoded by kb|g.236111.CDS.927.
- CoA + H+ + ATP + Succinylbenzoate → PPi + AMP + Succinylbenzoyl-CoA in the cytoplasm. O-Succinylbenzoate:CoA ligase (AMP-forming) (EC 6.2.1.26), encoded by kb|g.236111.CDS.1442 or kb|g.236111.CDS.185 or kb|g.236111.CDS.931.
- H+ + Succinylbenzoyl-CoA → H2O + 1,4-Dihydroxy-2-naphthoyl-CoA in the cytoplasm. rxn05024 (EC 4.1.3.36), encoded by kb|g.236111.CDS.684.
- Succinylbenzoyl-CoA → CoA + 1-4-Dihydroxy-2-naphthoate in the cytoplasm. O-Succinylbenzoyl-CoA 1,4-dihydroxy-2-naphthoate-lyase (EC 4.1.3.36), encoded by kb|g.236111.CDS.684.

Genes: kb|g.236111.CDS.927, kb|g.236111.CDS.684, kb|g.236111.CDS.1442, kb|g.236111.CDS.185, kb|g.236111.CDS.931